Lactobacillus rhamnosus strain Lr044 (Tjmoutinho/Lactobacillus): Purine metabolism
Organism: Lacticaseibacillus rhamnosus
52 reactions and 56 genes.
The model file names no subsystems; reactions are grouped by the subsystem or pathway that their identifiers have in BiGG, VMH, KEGG or MetaCyc, so a group may be only a fragment of its pathway.

- H2O + ATP → ADP + Phosphate + H+ in the cytosol. ATP phosphohydrolase (protein-secreting) (EC 3.6.1.15, 3.6.1.3, 3.6.1.5), encoded by 47715__SBML_DOTbSBML_DOT__peg_._1372 or 47715__SBML_DOTbSBML_DOT__peg_._165 or 47715__SBML_DOTbSBML_DOT__peg_._166 or 47715__SBML_DOTbSBML_DOT__peg_._2262 or 47715__SBML_DOTbSBML_DOT__peg_._2502 or 47715__SBML_DOTbSBML_DOT__peg_._3454.
- H2O + Guanosine 3',5'-bis(diphosphate) → PPi + GDP in the cytosol. guanosine-3',5'-bis(diphosphate) 3'-diphosphohydrolase (EC 3.1.7.2), encoded by 47715__SBML_DOTbSBML_DOT__peg_._3215.
- ATP + AMP + H+ ⇌ 2 ADP in the cytosol. ATP:AMP phosphotransferase (EC 2.7.4.3), encoded by 47715__SBML_DOTbSBML_DOT__peg_._3260.
- GTP + trdrd → H2O + dGTP + trdox in the cytosol. 2'-Deoxyguanosine 5'-triphosphate:oxydized-thioredoxin 2'-oxidoreductase (EC 1.17.4.2), encoded by 47715__SBML_DOTbSBML_DOT__peg_._2035 or 47715__SBML_DOTbSBML_DOT__peg_._2208.
- ATP + dGDP ⇌ ADP + dGTP in the cytosol. ATP:dGDP phosphotransferase (EC 2.7.4.6), encoded by 47715__SBML_DOTbSBML_DOT__peg_._1561.
- ATP + Deoxyguanosine ⇌ ADP + H+ + dGMP in the cytosol. ATP:deoxyguanosine 5'-phosphotransferase (EC 2.7.1.113), encoded by (47715__SBML_DOTbSBML_DOT__peg_._2354 and 47715__SBML_DOTbSBML_DOT__peg_._2354) or 47715__SBML_DOTbSBML_DOT__peg_._2354.
- ATP + H+ + dGMP ⇌ ADP + dGDP in the cytosol. ATP:(d)GMP phosphotransferase (EC 2.7.4.12, 2.7.4.8), encoded by 47715__SBML_DOTbSBML_DOT__peg_._719 or 47715__SBML_DOTbSBML_DOT__peg_._719.
- H2O + L-Glutamine + PRPP → PPi + L-Glutamate + H+ + 5-Phosphoribosylamine in the cytosol. 5-phosphoribosylamine:diphosphate phospho-alpha-D-ribosyltransferase (glutamate-amidating) (EC 2.4.2.14), encoded by (47715__SBML_DOTbSBML_DOT__peg_._264 or 47715__SBML_DOTbSBML_DOT__peg_._3120) or (47715__SBML_DOTbSBML_DOT__peg_._1516 or 47715__SBML_DOTbSBML_DOT__peg_._691).
- ATP + Glycine + 5-Phosphoribosylamine → ADP + Phosphate + H+ + GAR in the cytosol. 5-Phospho-D-ribosylamine:glycine ligase (ADP-forming) (EC 6.3.4.13), encoded by 47715__SBML_DOTbSBML_DOT__peg_._1509 or 47715__SBML_DOTbSBML_DOT__peg_._1639.
- 10-Formyltetrahydrofolate + GAR ⇌ H+ + Tetrahydrofolate + N-Formyl-GAR in the cytosol. 10-Formyltetrahydrofolate:5'-phosphoribosylglycinamide formyltransferase (EC 2.1.2.2), encoded by 47715__SBML_DOTbSBML_DOT__peg_._1757 or 47715__SBML_DOTbSBML_DOT__peg_._1757.
- 10-Formyltetrahydrofolate + AICAR ⇌ Tetrahydrofolate + FAICAR in the cytosol. 10-Formyltetrahydrofolate:5'-phosphoribosyl-5-amino-4-imidazolecarboxamide formyltransferase (EC 2.1.2.3), encoded by 47715__SBML_DOTbSBML_DOT__peg_._3603 and 47715__SBML_DOTbSBML_DOT__peg_._3603.
- H2O + IMP ⇌ FAICAR in the cytosol. IMP 1,2-hydrolase (decyclizing) (EC 2.1.2.3, 3.5.4.10), encoded by 47715__SBML_DOTbSBML_DOT__peg_._3603 and 47715__SBML_DOTbSBML_DOT__peg_._3603.
- H2O + ATP + L-Glutamine + N-Formyl-GAR → ADP + Phosphate + L-Glutamate + H+ + 5'-Phosphoribosylformylglycinamidine in the cytosol. 5'-Phosphoribosylformylglycinamide:L-glutamine amido-ligase (ADP-forming) (EC 6.3.5.3), encoded by (47715__SBML_DOTbSBML_DOT__peg_._1402 or 47715__SBML_DOTbSBML_DOT__peg_._265) and 47715__SBML_DOTbSBML_DOT__peg_._1403 and 47715__SBML_DOTbSBML_DOT__peg_._1404.
- ATP + 5'-Phosphoribosylformylglycinamidine ⇌ ADP + Phosphate + H+ + AIR in the cytosol. 2-(Formamido)-N1-(5-phosphoribosyl)acetamidine cyclo-ligase (ADP-forming) (EC 6.3.3.1), encoded by (47715__SBML_DOTbSBML_DOT__peg_._1758 or 47715__SBML_DOTbSBML_DOT__peg_._3119) or (47715__SBML_DOTbSBML_DOT__peg_._1758 or 47715__SBML_DOTbSBML_DOT__peg_._3119).
- ATP + GDP ⇌ ADP + GTP in the cytosol. ATP:GDP phosphotransferase (EC 2.7.4.6), encoded by 47715__SBML_DOTbSBML_DOT__peg_._1561.
- Phosphate + Guanosine ⇌ Guanine + Ribose 1-phosphate in the cytosol. guanosine:phosphate alpha-D-ribosyltransferase (EC 2.4.2.1, 2.4.2.15), encoded by 47715__SBML_DOTbSBML_DOT__peg_._987.
- PRPP + Guanine → PPi + H+ + GMP in the cytosol. GMP:diphosphate 5-phospho-alpha-D-ribosyltransferase (EC 2.4.2.22, 2.4.2.7, 2.4.2.8), encoded by 47715__SBML_DOTbSBML_DOT__peg_._1676.
- NADPH + 2 H+ + GMP → NADP + NH3 + IMP in the cytosol. inosine-5'-phosphate:NADP+ oxidoreductase (aminating) (EC 1.6.6.8, 1.7.1.7), encoded by 47715__SBML_DOTbSBML_DOT__peg_._3470.
- GTP + L-Aspartate + IMP → Phosphate + GDP + 2 H+ + Adenylosuccinate in the cytosol. IMP:L-aspartate ligase (GDP-forming) (EC 6.3.4.4), encoded by 47715__SBML_DOTbSBML_DOT__peg_._2095 or 47715__SBML_DOTbSBML_DOT__peg_._2157.
- Adenylosuccinate ⇌ AMP + Fumarate in the cytosol. N6-(1,2-dicarboxyethyl)AMP AMP-lyase (fumarate-forming) (EC 4.3.2.2), encoded by (47715__SBML_DOTbSBML_DOT__peg_._1732 or 47715__SBML_DOTbSBML_DOT__peg_._1856) or (47715__SBML_DOTbSBML_DOT__peg_._1732 or 47715__SBML_DOTbSBML_DOT__peg_._1856).
- SAICAR ⇌ H+ + Fumarate + AICAR in the cytosol. 1-(5'-Phosphoribosyl)-5-amino-4-(N-succinocarboxamide)-imidazole AMP-lyase (EC 4.3.2.2), encoded by (47715__SBML_DOTbSBML_DOT__peg_._1732 or 47715__SBML_DOTbSBML_DOT__peg_._1856) or (47715__SBML_DOTbSBML_DOT__peg_._1732 or 47715__SBML_DOTbSBML_DOT__peg_._1856).
- H2O + NAD + IMP ⇌ NADH + H+ + XMP in the cytosol. IMP:NAD+ oxidoreductase (EC 1.1.1.205), encoded by 47715__SBML_DOTbSBML_DOT__peg_._2665.
- H2O + ATP + L-Glutamine + XMP → PPi + AMP + L-Glutamate + 3 H+ + GMP in the cytosol. Xanthosine-5'-phosphate:L-glutamine amido-ligase (AMP-forming) (EC 6.3.5.2), no gene assigned.
- ATP + H+ + GMP ⇌ ADP + GDP in the cytosol. ATP:GMP phosphotransferase (EC 2.7.4.8), encoded by 47715__SBML_DOTbSBML_DOT__peg_._719 or 47715__SBML_DOTbSBML_DOT__peg_._719.
- Phosphate + Deoxyguanosine ⇌ Guanine + deoxyribose-1-phosphate in the cytosol. Deoxyguanosine:orthophosphate ribosyltransferase (EC 2.4.2.1, 2.4.2.4), encoded by 47715__SBML_DOTbSBML_DOT__peg_._987.
- H2O + H+ + Guanine → NH3 + XAN in the cytosol. Guanine aminohydrolase (EC 3.5.4.3), encoded by 47715__SBML_DOTbSBML_DOT__peg_._3663 or 47715__SBML_DOTbSBML_DOT__peg_._2015.
- PRPP + XAN → PPi + H+ + XMP in the cytosol. XMP:pyrophosphate phosphoribosyltransferase (EC 2.4.2.22, 2.4.2.8), encoded by 47715__SBML_DOTbSBML_DOT__peg_._1676 or 47715__SBML_DOTbSBML_DOT__peg_._1034.
- Phosphate + Xanthosine ⇌ XAN + Ribose 1-phosphate in the cytosol. Xanthosine:orthophosphate ribosyltransferase (EC 2.4.2.-, 2.4.2.1), encoded by 47715__SBML_DOTbSBML_DOT__peg_._987.
- Phosphate + Inosine ⇌ HYXN + Ribose 1-phosphate in the cytosol. inosine:phosphate alpha-D-ribosyltransferase (EC 2.4.2.1, 2.4.2.15), encoded by 47715__SBML_DOTbSBML_DOT__peg_._987.
- PRPP + HYXN → PPi + H+ + IMP in the cytosol. IMP:diphosphate phospho-D-ribosyltransferase (EC 2.4.2.8), encoded by 47715__SBML_DOTbSBML_DOT__peg_._1676.
- Phosphate + Deoxyinosine ⇌ HYXN + deoxyribose-1-phosphate in the cytosol. Deoxyinosine:orthophosphate ribosyltransferase (EC 2.4.2.1, 2.4.2.4), encoded by 47715__SBML_DOTbSBML_DOT__peg_._987.
- Phosphate + Deoxyadenosine ⇌ Adenine + deoxyribose-1-phosphate in the cytosol. Deoxyadenosine:orthophosphate ribosyltransferase (EC 2.4.2.1), encoded by 47715__SBML_DOTbSBML_DOT__peg_._987.
- PRPP + Adenine → PPi + AMP + H+ in the cytosol. AMP:diphosphate phospho-D-ribosyltransferase (EC 2.4.2.7, 2.4.2.8), encoded by 47715__SBML_DOTbSBML_DOT__peg_._3875.
- Phosphate + Adenosine ⇌ Adenine + Ribose 1-phosphate in the cytosol. Adenosine:phosphate alpha-D-ribosyltransferase (EC 2.4.2.1), encoded by 47715__SBML_DOTbSBML_DOT__peg_._987.
- Phosphate + Urate-3-ribonucleoside ⇌ Urate + Ribose 1-phosphate in the cytosol. urate-3-ribonucleoside:phosphate D-ribosyltransferase (EC 2.4.2.16), encoded by 47715__SBML_DOTbSBML_DOT__peg_._2598.
- ATP + L-Aspartate + 5'-Phosphoribosyl-4-carboxy-5-aminoimidazole → ADP + Phosphate + H+ + SAICAR in the cytosol. 1-(5-Phosphoribosyl)-5-amino-4-carboxyimidazole:L-aspartate ligase (ADP-forming) (EC 6.3.2.6), encoded by 47715__SBML_DOTbSBML_DOT__peg_._1405 or (47715__SBML_DOTbSBML_DOT__peg_._1758 or 47715__SBML_DOTbSBML_DOT__peg_._3119).
- ATP + IDP ⇌ ADP + ITP in the cytosol. ATP:IDP phosphotransferase (EC 2.7.4.6), encoded by 47715__SBML_DOTbSBML_DOT__peg_._1561.
- H2O + ADPribose → AMP + 2 H+ + ribose-5-phosphate in the cytosol. ADPribose ribophosphohydrolase (EC 3.6.1.-, 3.6.1.13, 3.6.1.21), encoded by 47715__SBML_DOTbSBML_DOT__peg_._1456 or 47715__SBML_DOTbSBML_DOT__peg_._3903.
- ATP + Deoxyadenosine ⇌ ADP + H+ + dAMP in the cytosol. ATP:deoxyadenosine 5'-phosphotransferase (EC 2.7.1.76), encoded by 47715__SBML_DOTbSBML_DOT__peg_._2354 and 47715__SBML_DOTbSBML_DOT__peg_._2354.
- ATP + H+ + dAMP ⇌ ADP + dADP in the cytosol. ATP:dAMP phosphotransferase (EC 2.7.4.11, 2.7.4.3), encoded by 47715__SBML_DOTbSBML_DOT__peg_._3260.
- ATP + dADP ⇌ ADP + dATP in the cytosol. ATP:dADP phosphotransferase (EC 2.7.4.6), encoded by 47715__SBML_DOTbSBML_DOT__peg_._1561.
- ADP + trdrd → H2O + dADP + trdox in the cytosol. 2'-Deoxyadenosine 5'-diphosphate:oxidized-thioredoxin 2'-oxidoreductase (EC 1.17.4.1), encoded by (47715__SBML_DOTbSBML_DOT__peg_._2695 or 47715__SBML_DOTbSBML_DOT__peg_._2913 or 47715__SBML_DOTbSBML_DOT__peg_._2914 or 47715__SBML_DOTbSBML_DOT__peg_._739) and 47715__SBML_DOTbSBML_DOT__peg_._2694 and 47715__SBML_DOTbSBML_DOT__peg_._729.
- ATP + GTP ⇌ AMP + 2 H+ + Guanosine 5'-triphosphate,3'-diphosphate in the cytosol. ATP:GTP 3'-diphosphotransferase (EC 2.7.6.5), encoded by 47715__SBML_DOTbSBML_DOT__peg_._3215 or 47715__SBML_DOTbSBML_DOT__peg_._1805.
- ATP → PPi + H+ + cAMP in the cytosol. ATP diphosphate-lyase (cyclizing; 3',5'-cyclic-AMP-forming) (EC 4.6.1.1), encoded by 47715__SBML_DOTbSBML_DOT__peg_._1804 or 47715__SBML_DOTbSBML_DOT__peg_._1804.
- H2O + 2',3'-Cyclic AMP → H+ + 3'-AMP in the cytosol. 2',3'-Cyclic AMP 3'-nucleotidohydrolase (EC 3.1.4.16), encoded by 47715__SBML_DOTbSBML_DOT__peg_._3213 or 47715__SBML_DOTbSBML_DOT__peg_._3639 or 47715__SBML_DOTbSBML_DOT__peg_._3640 or 47715__SBML_DOTbSBML_DOT__peg_._3825.
- H2O + 2',3'-Cyclic GMP → H+ + Gp in the cytosol. 2',3'-Cyclic GMP 3'-nucleotidohydrolase (EC 3.1.4.16), encoded by 47715__SBML_DOTbSBML_DOT__peg_._3213 or 47715__SBML_DOTbSBML_DOT__peg_._3639 or 47715__SBML_DOTbSBML_DOT__peg_._3640 or 47715__SBML_DOTbSBML_DOT__peg_._3825.
- GDP + trdrd → H2O + dGDP + trdox in the cytosol. 2'-Deoxyguanosine 5'-diphosphate:oxidized-thioredoxin 2'-oxidoreductase (EC 1.17.4.1), encoded by (47715__SBML_DOTbSBML_DOT__peg_._2695 or 47715__SBML_DOTbSBML_DOT__peg_._2913 or 47715__SBML_DOTbSBML_DOT__peg_._2914 or 47715__SBML_DOTbSBML_DOT__peg_._739) and 47715__SBML_DOTbSBML_DOT__peg_._2694 and 47715__SBML_DOTbSBML_DOT__peg_._729.
- H2O + 5-Hydroxyisourate → H+ + 5-Hydroxy-2-oxo-4-ureido-2,5-dihydro-1H-imidazole-5-carboxylate in the cytosol. 5-Hydroxyisourate amidohydrolase (EC 3.5.2.17), encoded by 47715__SBML_DOTbSBML_DOT__peg_._3432.
- 5-Hydroxy-2-oxo-4-ureido-2,5-dihydro-1H-imidazole-5-carboxylate → CO2 + (R)-Allantoin in the cytosol. rxn04457, no gene assigned.
- H2O + H+ + Deoxyadenosine → NH3 + Deoxyinosine in the cytosol. Deoxyadenosine aminohydrolase (EC 3.5.4.4), encoded by 47715__SBML_DOTbSBML_DOT__peg_._2015.
- H2O + H+ + Adenosine → NH3 + Inosine in the cytosol. Adenosine aminohydrolase (EC 3.5.4.4), encoded by 47715__SBML_DOTbSBML_DOT__peg_._2015.
- ATP + trdrd → H2O + dATP + trdox in the cytosol. 2'-Deoxyadenosine 5'-triphosphate:oxydized-thioredoxin 2'-oxidoreductase (EC 1.17.4.2), encoded by 47715__SBML_DOTbSBML_DOT__peg_._2035 or 47715__SBML_DOTbSBML_DOT__peg_._2208.

Genes: 47715__SBML_DOTbSBML_DOT__peg_._1676, 47715__SBML_DOTbSBML_DOT__peg_._1372, 47715__SBML_DOTbSBML_DOT__peg_._165, 47715__SBML_DOTbSBML_DOT__peg_._166, 47715__SBML_DOTbSBML_DOT__peg_._2262, 47715__SBML_DOTbSBML_DOT__peg_._2502, 47715__SBML_DOTbSBML_DOT__peg_._3454, 47715__SBML_DOTbSBML_DOT__peg_._987, 47715__SBML_DOTbSBML_DOT__peg_._1732, 47715__SBML_DOTbSBML_DOT__peg_._1856, 47715__SBML_DOTbSBML_DOT__peg_._3215, 47715__SBML_DOTbSBML_DOT__peg_._3470, 47715__SBML_DOTbSBML_DOT__peg_._3260, 47715__SBML_DOTbSBML_DOT__peg_._2035, 47715__SBML_DOTbSBML_DOT__peg_._2208, 47715__SBML_DOTbSBML_DOT__peg_._2354, 47715__SBML_DOTbSBML_DOT__peg_._3875, 47715__SBML_DOTbSBML_DOT__peg_._264, 47715__SBML_DOTbSBML_DOT__peg_._3120, 47715__SBML_DOTbSBML_DOT__peg_._1516, 47715__SBML_DOTbSBML_DOT__peg_._691, 47715__SBML_DOTbSBML_DOT__peg_._1561, 47715__SBML_DOTbSBML_DOT__peg_._2095, 47715__SBML_DOTbSBML_DOT__peg_._2157, 47715__SBML_DOTbSBML_DOT__peg_._719, 47715__SBML_DOTbSBML_DOT__peg_._1405, 47715__SBML_DOTbSBML_DOT__peg_._1758, 47715__SBML_DOTbSBML_DOT__peg_._3119, 47715__SBML_DOTbSBML_DOT__peg_._1034, 47715__SBML_DOTbSBML_DOT__peg_._3603, 47715__SBML_DOTbSBML_DOT__peg_._1456, 47715__SBML_DOTbSBML_DOT__peg_._3903, 47715__SBML_DOTbSBML_DOT__peg_._1509, 47715__SBML_DOTbSBML_DOT__peg_._1639, 47715__SBML_DOTbSBML_DOT__peg_._2598, 47715__SBML_DOTbSBML_DOT__peg_._2695, 47715__SBML_DOTbSBML_DOT__peg_._2913, 47715__SBML_DOTbSBML_DOT__peg_._2914, 47715__SBML_DOTbSBML_DOT__peg_._739, 47715__SBML_DOTbSBML_DOT__peg_._2694, 47715__SBML_DOTbSBML_DOT__peg_._729, 47715__SBML_DOTbSBML_DOT__peg_._1805, 47715__SBML_DOTbSBML_DOT__peg_._1804, 47715__SBML_DOTbSBML_DOT__peg_._3213, 47715__SBML_DOTbSBML_DOT__peg_._3639, 47715__SBML_DOTbSBML_DOT__peg_._3640, 47715__SBML_DOTbSBML_DOT__peg_._3825, 47715__SBML_DOTbSBML_DOT__peg_._2665, 47715__SBML_DOTbSBML_DOT__peg_._1402, 47715__SBML_DOTbSBML_DOT__peg_._265, 47715__SBML_DOTbSBML_DOT__peg_._1403, 47715__SBML_DOTbSBML_DOT__peg_._1404, 47715__SBML_DOTbSBML_DOT__peg_._3432, 47715__SBML_DOTbSBML_DOT__peg_._3663, 47715__SBML_DOTbSBML_DOT__peg_._2015, 47715__SBML_DOTbSBML_DOT__peg_._1757